2702.147 (emmamglass/bacterialvaginosis_interactions): Phenylalanine, tyrosine and tryptophan biosynthesis
Organism: Gardnerella vaginalis
14 reactions and 13 genes.
The model file names no subsystems; reactions are grouped by the subsystem or pathway that their identifiers have in BiGG, VMH, KEGG or MetaCyc, so a group may be only a fragment of its pathway.
Gene identifiers with a prefix, such as vow:A9237_17550, appear to be sequence matches in KEGG and can belong to other species.

- Pretyrosine + H+ -> L-Phenylalanine + H2O + CO2 in the cytosol. L-Arogenate hydro-lyase (decarboxylating) (EC 4.2.1.51, 4.2.1.91), encoded by vow:A9237_17550 or bbay:A4V04_08065 or gva:HMPREF0424_0482.
- H2O + Phosphoenolpyruvate + D-Erythrose4-phosphate -> DAHP + Phosphate in the cytosol. Dahpsyn-Rxn.N (EC 2.5.1.54, 4.1.2.15), encoded by gva:HMPREF0424_0218.
- DAHP -> Phosphate + 5-Dehydroquinate in the cytosol. 3-Dehydroquinate-Synthase-Rxn.D (EC 4.2.3.4), encoded by gva:HMPREF0424_0380.
- 5-Dehydroquinate <-> 3-Dehydroshikimate + H2O in the cytosol. 3-DEHYDROQUINATE-DEHYDRATASE-RXN (EC 4.2.1.10), encoded by gva:HMPREF0424_0381.
- NADP + Shikimate <-> NADPH + H+ + 3-Dehydroshikimate in the cytosol. Shikimate 5-Dehydrogenase (EC 1.1.1.25, 1.1.1.282), encoded by gva:HMPREF0424_0911 or ptp:RCA23_c30470.
- Shikimate + ATP <-> 3-phosphoshikimate + ADP + H+ in the cytosol. ATP:shikimate 3-phosphotransferase (EC 2.7.1.71), encoded by gva:HMPREF0424_0380.
- Phosphoenolpyruvate + 3-phosphoshikimate -> Phosphate + 5-O--1-Carboxyvinyl-3-phosphoshikimate in the cytosol. 3-Phosphoshikimate 1-Carboxyvinyltransferase (EC 2.5.1.19), encoded by gva:HMPREF0424_0622.
- 5-O--1-Carboxyvinyl-3-phosphoshikimate -> Chorismate + Phosphate in the cytosol. Chorismate Synthase (EC 4.2.3.5), encoded by gva:HMPREF0424_0379.
- Chorismate -> Prephenate in the cytosol. Chorismate Mutase (EC 5.4.99.5), encoded by gva:HMPREF0424_0113 or gva:HMPREF0424_0482.
- Prephenate + H+ -> Phenylpyruvate + H2O + CO2 in the cytosol. Prephenate Dehydratase (EC 4.2.1.51, 4.2.1.91), encoded by vow:A9237_17550 or bbay:A4V04_08065 or gva:HMPREF0424_0482.
- NAD + Prephenate -> NADH + CO2 + p-hydroxyphenylpyruvate in the cytosol. Prephenate Dehydrogenase (EC 1.3.1.12), encoded by gva:HMPREF0424_0483.
- Anthranilate + PRPP -> N-5-phosphoribosyl-anthranilate + PPi + H+ in the cytosol. ANPRT (EC 2.4.2.18), encoded by daa:AKL17_1428.
- N-5-phosphoribosyl-anthranilate <-> 1-(2-carboxyphenylamino)-1-deoxyribulose 5-phosphate in the cytosol. N-(5-Phospho-beta-D-ribosyl)anthranilate ketol-isomerase (EC 5.3.1.24), no gene assigned.
- 1-(2-carboxyphenylamino)-1-deoxyribulose 5-phosphate + H+ -> Indoleglycerol phosphate + H2O + CO2 in the cytosol. 1-(2-Carboxyphenylamino)-1-Deoxy-D-Ribulose-5-Phosphate Carboxy-Lyase(Cyclizing) (EC 4.1.1.48), no gene assigned.

Genes: vow:A9237_17550, bbay:A4V04_08065, gva:HMPREF0424_0482, gva:HMPREF0424_0381, gva:HMPREF0424_0218, gva:HMPREF0424_0379, gva:HMPREF0424_0113, gva:HMPREF0424_0380, gva:HMPREF0424_0911, ptp:RCA23_c30470, gva:HMPREF0424_0483, gva:HMPREF0424_0622, daa:AKL17_1428